Cardiolipin Biosynthesis CL(8:0/18:0/25:0/25:0) (SMP0239503)

Organism: Homo sapiens
Category: Metabolite Pathway / Metabolic

Summary:
Cardiolipin (CL) is an important component of the inner mitochondrial membrane where it constitutes about 20% of the total lipid composition. It is essential for the optimal function of numerous enzymes that are involved in mitochondrial energy metabolism (Wikipedia). Cardiolipin biosynthesis occurs mainly in the mitochondria, but there also exists an alternative synthesis route for CDP-diacylglycerol that takes place in the endoplasmic reticulum. This second route may supplement this pathway. All membrane-localized enzymes are coloured dark green in the image. First, dihydroxyacetone phosphate (or glycerone phosphate) from glycolysis is used by the cytosolic enzyme glycerol-3-phosphate dehydrogenase [NAD(+)] to synthesize sn-glycerol 3-phosphate. Second, the mitochondrial outer membrane enzyme glycerol-3-phosphate acyltransferase esterifies an acyl-group to the sn-1 position of sn-glycerol 3-phosphate to form 1-acyl-sn-glycerol 3-phosphate (lysophosphatidic acid or LPA). Third, the enzyme 1-acyl-sn-glycerol-3-phosphate acyltransferase converts LPA into phosphatidic acid (PA or 1,2-diacyl-sn-glycerol 3-phosphate) by esterifying an acyl-group to the sn-2 position of the glycerol backbone. PA is then transferred to the inner mitochondrial membrane to continue cardiolipin synthesis. Fourth, magnesium-dependent phosphatidate cytidylyltransferase catalyzes the conversion of PA into CDP-diacylglycerol. Fifth, CDP-diacylglycerol--glycerol-3-phosphate 3-phosphatidyltransferase synthesizes phosphatidylglycerophosphate (PGP). Sixth, phosphatidylglycerophosphatase and protein-tyrosine phosphatase dephosphorylates PGP to form phosphatidylglycerol (PG). Last, cardiolipin synthase catalyzes the synthesis of cardiolipin by transferring a phosphatidyl group from a second CDP-diacylglycerol to PG. It requires a divalent metal cation cofactor.

Proteins:
Glycerol-3-phosphate dehydrogenase [NAD(+)], cytoplasmic (GPD1, P21695); 1-Acyl-sn-glycerol-3-phosphate acyltransferase epsilon (AGPAT5, Q9NUQ2); Phosphatidate cytidylyltransferase 2 (CDS2, O95674); CDP-diacylglycerol--glycerol-3-phosphate 3-phosphatidyltransferase, mitochondrial (PGS1, Q32NB8); Phosphatidylglycerophosphatase and protein-tyrosine phosphatase 1 (PTPMT1, Q8WUK0); Cardiolipin synthase (CRLS1, Q9UJA2); Glycerol-3-phosphate acyltransferase

Genes in the diagram:
GPAM

Metabolites:
CDP-DG(25:0/25:0); Coenzyme A; Cytidine monophosphate; Cytidine triphosphate; Dihydroxyacetone phosphate; Glycerol 3-phosphate; Hydrogen Ion; LysoPA(8:0/0:0); NAD; NADH; Octanoyl-CoA; PA(8:0/18:0); PG(16:0/16:0); Phosphate; Pyrophosphate; Stearoyl-CoA; Water

Reactions among these elements:
1. Dihydroxyacetone phosphate + NADH => Glycerol 3-phosphate + NAD; catalyst: Glycerol-3-phosphate dehydrogenase [NAD(+)], cytoplasmic (GPD1)
2. Octanoyl-CoA + Glycerol 3-phosphate => Coenzyme A + LysoPA(8:0/0:0); catalyst: Glycerol-3-phosphate acyltransferase (GPAM)
3. LysoPA(8:0/0:0) + Stearoyl-CoA => Coenzyme A + PA(8:0/18:0); catalyst: 1-Acyl-sn-glycerol-3-phosphate acyltransferase epsilon

References:
PMID 16678169, PMID 21173190, PMID 22409430, PMID 16460752, PMID 24549054, PMID 7772607, PMID 14702039, PMID 17974005